A KEGG organism pathway
Organism: Xanthomonas campestris pv. campestris 8004 (Prokaryotes > Bacteria > other Gammaproteobacteria > Xanthomonas)
Genes are placed on KEGG's reference pathway by orthology. The organism may not use every step.

Reactions:
- L-Glutamate => 2-Oxoglutarate. L-Glutamate + NAD+ + H2O <=> 2-Oxoglutarate + Ammonia + NADH + H+ (R00243, EC 1.4.1.2). Catalysed by glutamate dehydrogenase: XC_1751.
- Taurine => 5-L-Glutamyl-taurine. (5-L-Glutamyl)-peptide + Taurine <=> Peptide + 5-L-Glutamyl-taurine (R01687, EC 2.3.2.2). Catalysed by gamma-glutamyltranspeptidase / glutathione hydrolase: XC_0301, XC_0842, XC_1726.

The pathway described above: Taurine and hypotaurine metabolism - Xanthomonas campestris pv. campestris 8004
KEGG pathway xcb00430
Class: Metabolism > Metabolism of other amino acids
